AGORA2 Escherichia coli KTE210: Urea cycle
Organism: Escherichia coli KTE210
9 reactions and 20 genes.

reaction | equation | compartment | EC | gene rule | PMID
N-acetylglutamate synthase | Acetyl-CoA + L-glutamate => N-acetyl-L-glutamate(2-) + CoA + H+ | cytosol | 2.3.1.1 | 1181756.3.3341_1.peg | -
Acetylornithine deacetylase, reversible | N(2)-acetyl-L-ornithine + H2O <=> Acetate + Ornithine | cytosol | 3.5.1.14, 3.5.1.16 | 1181756.3.1874_14.peg or 1181756.3.2264_10.peg or 1181756.3.3175_14.peg or 1181756.3.3900_8.peg | -
Glycine Amidinotransferase, Cytosolic | L-arginine + Glycine <=> guanidinoacetic acid + Ornithine | cytosol | 2.1.4.1 | A15U_RS07910 or A15U_RS00200 or WP_000130189.1 or A15U_RS15825 or A15U_RS20070 | -
ornithine carbamoyltransferase | Carbamoyl phosphate + Ornithine <=> L-citrulline + H+ + phosphate | cytosol | 2.1.3.3 | 1181756.3.318_21.peg | -
Ornithine Decarboxylase | H+ + Ornithine => CO2 + Putrescine | cytosol | 4.1.1.17 | (WP_001342032.1 or A15U_RS16445 or WP_000839812.1 or A15U_RS05460) or (WP_001120711.1 or A15U_RS06180) | -
Spermidine Synthase | S-Adenosylmethioninamine + Putrescine => 5-Methylthioadenosine + H+ + Spermidine | cytosol | 2.5.1.16 | A15U_RS19545 | -
N-acetyl-g-glutamyl-phosphate reductase | 2-acetamido-5-oxopentanoate + NADP+ + phosphate <=> N-acetyl-L-gamma-glutamyl phosphate(3-) + H+ + NADPH | cytosol | 1.2.1.38 | 1181756.3.4644.peg | -
L-Glutamate 5-Semialdehyde Dehydratase (Spontaneous) | L-Glutamate 5-semialdehyde => 1-Pyrroline-5-carboxylate + H2O + H+ | cytosol | - | - | -
L-Glutamine:Pyruvate Aminotransferase | L-glutamine + Pyruvate => 2-oxoglutaramate + L-alanine | cytosol | 2.6.1.15 | WP_000069226.1 | -

Genes: 1181756.3.3341_1.peg, 1181756.3.1874_14.peg, 1181756.3.2264_10.peg, 1181756.3.3175_14.peg, 1181756.3.3900_8.peg, 1181756.3.4644.peg, A15U_RS07910, A15U_RS00200, WP_000130189.1, A15U_RS15825, A15U_RS20070, 1181756.3.318_21.peg, WP_001342032.1, A15U_RS16445, WP_000839812.1, A15U_RS05460, WP_001120711.1, A15U_RS06180, A15U_RS19545, WP_000069226.1